Pathway: Phosphonate and phosphinate metabolism - Clostridium pasteurianum BC1
KEGG pathway cpas00440
Organism: Clostridium pasteurianum BC1 (Prokaryotes > Bacteria > Clostridia > Clostridium)
Genes are placed on KEGG's reference pathway by orthology. The organism may not use every step.
Class: Metabolism > Metabolism of other amino acids

Natural products containing carbon-phosphorous bonds, so-called C-P compounds, are derivatives of phosphonate and phosphinate with substitution of alkyl group for hydrogen of phosphorus-hydrogen bonds. C-P compounds have been found in many organisms, but only protists and bacteria, mostly Actinobacteria, have biosynthetic capacity. A common reaction in the biosynthetic pathway is C-P bond forming reaction from phosphoenolpyruvate (PEP) to phosphonopyruvate (PnPy) catalyzed by PEP phosphomutase. 2-Aminoethylphosphonate (AEP) is the most abundant C-P compound in the natural world. AEP derivatives include phosphonoprotein, phosphonoglycan, and phosphonolipid. Other known C-P compounds are bioactive substances used in medicine (antibiotics) and agriculture (herbicide) such as fosfomycin, FR-33289, rhizocticin, and bialaphos.

[Reactions]
  Methylphosphonate => alpha-D-Ribose 1-methylphosphonate 5-triphosphate. ATP + Methylphosphonate <=> alpha-D-Ribose 1-methylphosphonate 5-triphosphate + Adenine (R10185, EC 2.7.8.37). Catalysed by alpha-D-ribose 1-methylphosphonate 5-triphosphate synthase subunit PhnL: Clopa_3536; alpha-D-ribose 1-methylphosphonate 5-triphosphate synthase subunit PhnI: Clopa_3541; alpha-D-ribose 1-methylphosphonate 5-triphosphate synthase subunit PhnH: Clopa_3542.
  alpha-D-Ribose 1-methylphosphonate 5-triphosphate => alpha-D-Ribose 1-methylphosphonate 5-phosphate. alpha-D-Ribose 1-methylphosphonate 5-triphosphate + H2O <=> alpha-D-Ribose 1-methylphosphonate 5-phosphate + Diphosphate (R10186, EC 3.6.1.63). Catalysed by alpha-D-ribose 1-methylphosphonate 5-triphosphate diphosphatase: Clopa_3538.
  alpha-D-Ribose 1-methylphosphonate 5-phosphate => Methane + alpha-D-Ribose 1,2-cyclic phosphate 5-phosphate. alpha-D-Ribose 1-methylphosphonate 5-phosphate + S-Adenosyl-L-methionine + Reduced acceptor <=> alpha-D-Ribose 1,2-cyclic phosphate 5-phosphate + Methane + L-Methionine + 5'-Deoxyadenosine + Acceptor (R10204, EC 4.7.1.1). Catalysed by alpha-D-ribose 1-methylphosphonate 5-phosphate C-P lyase: Clopa_3540.
  alpha-D-Ribose 1,2-cyclic phosphate 5-phosphate => D-Ribose 1,5-bisphosphate. alpha-D-Ribose 1,2-cyclic phosphate 5-phosphate + H2O <=> D-Ribose 1,5-bisphosphate (R10205, EC 3.1.4.55). Catalysed by phosphoribosyl 1,2-cyclic phosphate phosphodiesterase: Clopa_4629.
  alpha-D-Ribose 1,2-cyclic phosphate 5-phosphate => D-Ribose 2,5-bisphosphate. alpha-D-Ribose 1,2-cyclic phosphate 5-phosphate + H2O <=> D-Ribose 2,5-bisphosphate (R10972, EC 3.1.4.57). Catalysed by phosphoribosyl 1,2-cyclic phosphate 1,2-diphosphodiesterase: Clopa_3535, Clopa_4267.
  D-Ribose 2,5-bisphosphate => D-Ribose 5-phosphate. D-Ribose 2,5-bisphosphate + H2O <=> D-Ribose 5-phosphate + Orthophosphate (R10973, EC 3.1.4.57). Catalysed by phosphoribosyl 1,2-cyclic phosphate 1,2-diphosphodiesterase: Clopa_3535, Clopa_4267.

[Compounds on the reference map, across all species]
Pyruvate; Acetate; Glycine; Formate; Phosphoenolpyruvate; Acetaldehyde; D-Ribose 5-phosphate; D-Ribose 1,5-bisphosphate; Methane; 3-Phosphonopyruvate; Phosphonoacetaldehyde; 2-Aminoethylphosphonate; L-Phosphinothricin; 2-Amino-3-phosphonopropanoate; CMP-2-aminoethylphosphonate; CMP-N-trimethyl-2-aminoethylphosphonate; Diacylglyceryl-2-aminoethylphosphonate; Diacylglyceryl-N-trimethyl-2-aminoethylphosphonate; Lipophosphonoglycan; (2-Amino-1-hydroxyethyl)phosphonate; N-Monomethyl-2-aminoethylphosphonate; N-Dimethyl-2-aminoethylphosphonate; Ceramide 2-aminoethylphosphonate; Phosphonoacetate; Ciliatocholate; 1-Carboxyvinyl carboxyphosphonate; 3-(Hydrohydroxyphosphoryl)pyruvate; 2-Hydroxyethylphosphonate; Hydroxymethylphosphonate; Phosphonoformate; Bialaphos; N-Trimethyl-2-aminoethylphosphonate; Rhizocticin B; 2-Oxo-4-phosphonobutanoate; FR 900098; Formylphosphonate; Rhizocticin A; Phosphonoformyl-CMP; 2-Phosphinomethylmalate; Deamino-alpha-keto-demethylphosphinothricin; N-Acetyldemethylphosphinothricin; N-Acetyldemethylphosphinothricin tripeptide; N-Acetylbialaphos; N-Acetylphosphinothricin; Rhizocticin C; Rhizocticin D; Demethylphosphinothricin; Methylphosphonate; alpha-D-Ribose 1-methylphosphonate 5-triphosphate; alpha-D-Ribose 1-methylphosphonate 5-phosphate; alpha-D-Ribose 1,2-cyclic phosphate 5-phosphate; D-Ribose 2,5-bisphosphate; 3-Phosphinomethylmalate; 2-Acetamidoethylphosphonate; N-Ethylacetamide; (R)-2-(Phosphonomethyl)malate

[Related pathways]
  Glycolysis / Gluconeogenesis; Pentose phosphate pathway; Glycine, serine and threonine metabolism
